Glycerolipid metabolism in Ruminococcus sp. UNK.MGS-30 (metagenomic species pangenome msp_0325)
Subsystem of Gut microbiome atlas model msp_0325, a genome-scale metabolic model of Ruminococcus sp. UNK.MGS-30 (metagenomic species pangenome msp_0325). It holds 10 reactions.
The model file names no subsystems; reactions are grouped by the subsystem or pathway that their identifiers have in BiGG, VMH, KEGG or MetaCyc, so a group may be only a fragment of its pathway.

1. Glycerol:NAD+ oxidoreductase (rxn00763), EC 1.1.1.1, 1.1.1.2, 1.1.1.21, 1.1.1.72
   NADH + H+ + D-Glyceraldehyde → NAD + Glycerol  (cytosol)

2. Glycerol:NADP+ oxidoreductase (rxn00765), EC 1.1.1.1, 1.1.1.2, 1.1.1.21, 1.1.1.72
   NADPH + H+ + D-Glyceraldehyde → NADP + Glycerol  (cytosol)

3. propane-1,3-diol:NAD+ 1-oxidoreductase (rxn02235), EC 1.1.1.202
   NADH + H+ + 3-Hydroxypropanal → NAD + 1,3-Propanediol  (cytosol)

4. acyl-CoA:sn-glycerol-3-phosphate 1-O-acyltransferase (rxn05901), EC 2.3.1.15
   Glycerol-3-phosphate + Acyl-CoA → CoA + 1-Acyl-sn-glycerol 3-phosphate  (cytosol)

5. 1-acylglycerol-3-phosphate O-acyltransferase (rxn06140), EC 2.3.1.51
   1-Acyl-sn-glycerol 3-phosphate + Acyl-CoA → CoA + 1,2-diacyl-sn-glycerol 3-phosphate  (cytosol)

6. Phosphatidylglycerol:membrane-derived-oligosaccharide-D-glucose (rxn06850), EC 2.7.8.20
   Phosphatidylglycerol + Diglucosyl-diacylglycerol ⇌ 1,2-Diacyl-sn-glycerol + Glycerophosphoglycoglycerolipid  (cytosol)

7. ATP:1,2-diacylglycerol 3-phosphotransferase (rxn06139), EC 2.7.1.107
   ATP + 1,2-Diacyl-sn-glycerol → ADP + 1,2-diacyl-sn-glycerol 3-phosphate  (cytosol)

8. 1,2-Diacyl-sn-glycerol acylhydrolase (rxn06217), EC 3.1.1.3, 3.1.1.79
   H2O + 1,2-Diacyl-sn-glycerol → Carboxylic acid + H+ + Glyceride  (cytosol)

9. Glycerol-ester acylhydrolase (rxn00983), EC 3.1.1.23, 3.1.1.79
   H2O + Glyceride → Carboxylic acid + H+ + Glycerol  (cytosol)

10. Digalactosyl-diacylglycerol galactohydrolase (rxn11609), EC 3.2.1.22
   H2O + DGDG → Galactose + MGDG  (cytosol)